One subsystem of Path2Models BMID000000142637, a genome-scale metabolic model of Streptomyces sp. PAMC26508: 4 reactions and 3 genes.
The model assigns no subsystems; reactions are grouped by the KEGG pathway of their KEGG reaction, so a group may be only a fragment of its pathway. Arrows are two-way because the pipeline did not curate directions.

- H(+) + NADH(2-) + trans-3-Chloroallyl aldehyde <-> 3-chloroprop-2-en-1-ol + NAD(+) in the intracellular. trans-3-Chloro-2-propene-1-ol:NAD+ oxidoreductase (EC 1.1.1.1), encoded by F750_6111 or F750_6374. KEGG R05233.
- H(+) + NADH(2-) + cis-3-Chloroallyl aldehyde <-> cis-3-chloroprop-2-en-1-ol + NAD(+) in the intracellular. cis-3-chloro-2-propene-1-ol:NAD+ oxidoreductase (EC 1.1.1.1), encoded by F750_6111 or F750_6374. KEGG R05234.
- 4 H(+) + 3 Cl(-) + glyoxylate + NAD(+) <-> H(+) + NADH(2-) + trichloroethene + H2O + dioxygen in the intracellular. toluene dioxygenase (EC 1.14.12.11), encoded by F750_1782. KEGG R09151.
- 5 H(+) + 2 formate + 3 Cl(-) + NAD(+) <-> H(+) + NADH(2-) + trichloroethene + 2 H2O + dioxygen in the intracellular. toluene dioxygenase (EC 1.14.12.11), encoded by F750_1782. KEGG R09152.

Genes: F750_6111, F750_6374, F750_1782

Subsystem: Chloroalkane and chloroalkene degradation